bin_026 (David-Lee86/min-com-choc): glycogen degradation I
Organism: an organism or community that the file does not name
8 reactions and 32 genes.

1. glycogen phosphorylase
   a glycogen + phosphate -> an α-limit dextrin + α-D-glucopyranose 1-phosphate  (cytosol)
   Genes: (bin_026_contig217_207_818_+) or (bin_026_contig294_7741_7881_+) or (bin_026_contig294_6576_6932_+) or (bin_026_contig294_7158_7667_+) or (bin_026_contig340_1213_1647_+) or (bin_026_contig217_794_985_+) or (bin_026_contig294_5731_6411_+) or (bin_026_contig294_5237_5704_+) or (bin_026_contig340_767_1207_+)

2. RXN0-5146
   an α-limit dextrin + H2O -> maltotetraose + a debranched α-limit dextrin  (cytosol)
   Genes: (bin_026_contig278_2593_3153_-) or (bin_026_contig278_3267_3593_-) or (bin_026_contig294_929_1537_+) or (bin_026_contig278_3883_4104_-) or (bin_026_contig294_478_876_+) or (bin_026_contig294_1557_2438_+)

3. RXN-21092
   a debranched α-limit dextrin + phosphate -> maltotriose + α-D-glucopyranose 1-phosphate  (cytosol)
   Genes: (bin_026_contig217_207_818_+) or (bin_026_contig294_7741_7881_+) or (bin_026_contig294_6576_6932_+) or (bin_026_contig294_7158_7667_+) or (bin_026_contig340_1213_1647_+) or (bin_026_contig217_794_985_+) or (bin_026_contig294_5731_6411_+) or (bin_026_contig294_5237_5704_+) or (bin_026_contig340_767_1207_+)

4. alpha-D-Glucose 1-phosphate 1,6-phosphomutase
   α-D-glucopyranose 1-phosphate <-> D-glucopyranose 6-phosphate  (cytosol)
   Genes: (bin_026_contig313_14568_14729_-) or (bin_026_contig155_2467_2862_+) or (bin_026_contig313_14811_15002_-) or (bin_026_contig255_6270_6671_+) or (bin_026_contig235_13505_14182_+) or (bin_026_contig155_2909_3226_+) or (bin_026_contig235_14299_15030_+) or (bin_026_contig155_1955_2380_+) or (bin_026_contig155_3295_3594_+) or (bin_026_contig313_14369_14524_-) or (bin_026_contig255_5527_6006_+)

5. alpha-glucosidase
   maltotriose + H2O -> maltose + D-glucopyranose  (cytosol)
   Genes: (bin_026_contig278_2593_3153_-) or (bin_026_contig278_3267_3593_-) or (bin_026_contig294_929_1537_+) or (bin_026_contig278_3883_4104_-) or (bin_026_contig294_478_876_+) or (bin_026_contig294_1557_2438_+)

6. ATP:D-glucose 6-phosphotransferase
   D-glucopyranose + ATP -> D-glucopyranose 6-phosphate + ADP + H+  (cytosol)
   Genes: (bin_026_contig401_739_1647_-) or (bin_026_contig235_114_251_-) or (bin_026_contig128_4046_4312_+) or (bin_026_contig235_864_1346_-) or (bin_026_contig128_4315_4809_+) or (bin_026_contig128_4769_4999_+)

7. Amylomaltase (maltotriose)
   maltotetraose + D-glucopyranose <-> maltotriose + maltose  (cytosol)

8. RXN0-5182
   maltotetraose + phosphate -> maltotriose + α-D-glucopyranose 1-phosphate  (cytosol)
   Genes: (bin_026_contig217_207_818_+) or (bin_026_contig294_7741_7881_+) or (bin_026_contig294_6576_6932_+) or (bin_026_contig294_7158_7667_+) or (bin_026_contig340_1213_1647_+) or (bin_026_contig217_794_985_+) or (bin_026_contig294_5731_6411_+) or (bin_026_contig294_5237_5704_+) or (bin_026_contig340_767_1207_+)